AGORA2 Helicobacter pylori CPY1662: Lysine metabolism
Organism: Helicobacter pylori CPY1662
12 reactions and 17 genes.
Reactions are grouped by the subsystem they have in other AGORA2 strains.

1. Lysine biosynthesis AAA pathway 2/AcetylCoA to Lysine (ACCOALYS2)
   N2-Acetyl-L-aminoadipyl-delta-phosphate + NADPH => N2-Acetyl-L-aminoadipate semialdehyde + NADP+ + phosphate  (cytoplasm)
   Genes: HPCPY1662_RS08165 or WP_001920031.1

2. N2-(D-1-carboxylethyl)-L-lysine:NADP+ oxidoreductase (L-lysine-forming) (CELYSOR)
   H2O + Lysopine + NADP+ <=> H+ + L-lysine + NADPH + Pyruvate  (cytoplasm)
   Genes: WP_001919999.1 or HPCPY1662_RS08005

3. lysine decarboxylase (LYSDC), EC 4.1.1.18
   H+ + L-lysine => 1,5-Diaminopentane + CO2  (cytoplasm)
   Genes: HPCPY1662_RS07360 or speA

4. 4-hydroxy-tetrahydrodipicolinate synthase (4HTHDS)
   L-Aspartate 4-semialdehyde + Pyruvate <=> 4-hydroxy-tetrahydrodipicolinate + H2O + H+  (cytoplasm)
   Genes: 992015.3.401.peg

5. 4-hydroxy-tetrahydrodipicolinate reductase (4HTHDR)
   4-hydroxy-tetrahydrodipicolinate + H+ + NADH <=> H2O + NAD+ + 2,3,4,5-Tetrahydrodipicolinate  (cytoplasm)
   Genes: 992015.3.848.peg

6. tetrahydrodipicolinate succinylase (THDPS), EC 2.3.1.117
   H2O + Succinyl-CoA + 2,3,4,5-Tetrahydrodipicolinate => CoA + N-Succinyl-2-L-amino-6-oxoheptanedioate  (cytoplasm)
   Genes: 992015.3.973.peg

7. succinyldiaminopimelate transaminase (SDPTA), EC 2.6.1.17
   2-Oxoglutarate + N-Succinyl-LL-2,6-diaminoheptanedioate <=> L-glutamate + N-Succinyl-2-L-amino-6-oxoheptanedioate  (cytoplasm)
   Genes: 992015.3.971_9.peg

8. N6-(L-1,3-Dicarboxypropyl)-L-lysine:NAD+ oxidoreductase (SACCRPOR)
   H2O + NAD+ + L-saccharopinate(1-) <=> L-allysine + L-glutamate + H+ + NADH  (cytoplasm)
   Genes: WP_025455111.1

9. N-acetyl-L,L-diaminopimelate deacetylase (DAPDA), EC 3.5.1.47
   H2O + N6-Acetyl-LL-2,6-diaminoheptanedioate <=> LL-2,6-Diaminoheptanedioate + Acetate  (cytoplasm)
   Genes: 992015.3.909_17.peg

10. diaminopimelate epimerase (DAPE), EC 5.1.1.7
   LL-2,6-Diaminoheptanedioate <=> meso-2,6-Diaminoheptanedioate  (cytoplasm)
   Genes: HPCPY1662_RS06570 or WP_001919748.1

11. diaminopimelate decarboxylase (DAPDC), EC 4.1.1.20
   meso-2,6-Diaminoheptanedioate + H+ => CO2 + L-lysine  (cytoplasm)
   Genes: 992015.3.1525_21.peg or 992015.3.405_21.peg

12. succinyl-diaminopimelate desuccinylase (SDPDS), EC 3.5.1.18
   H2O + N-Succinyl-LL-2,6-diaminoheptanedioate => LL-2,6-Diaminoheptanedioate + Succinate  (cytoplasm)
   Genes: 992015.3.633.peg